C5-Branched dibasic acid metabolism in Mycobacterium tuberculosis str. Beijing/NITR203
Subsystem of Path2Models BMID000000142540, a genome-scale metabolic model of Mycobacterium tuberculosis str. Beijing/NITR203. It holds 5 reactions and 9 genes.
The model assigns no subsystems; reactions are grouped by the KEGG pathway of their KEGG reaction, so a group may be only a fragment of its pathway. Arrows are two-way because the pipeline did not curate directions.

1. R03898, EC 4.2.1.35
   H2O + citraconate(2-) <=> D-erythro-3-methylmalate(2-)  (intracellular)
   Genes: J112_15990 or J112_15995
   KEGG R03898

2. (2R,3S)-3-methylmalate:NAD+ oxidoreductase, EC 1.1.1.85, 1.1.1.n5
   NADH(2-) + CO(2) + 2-oxobutanoate <=> D-erythro-3-methylmalate(2-) + NAD(+)  (intracellular)
   Genes: J112_16030
   KEGG R00994

3. (R)-2-Methylmalate hydro-lyase, EC 4.2.1.35
   H2O + citraconate(2-) <=> D-citramalate(2-)  (intracellular)
   Genes: J112_15990 or J112_15995
   KEGG R03896

4. pyruvate:pyruvate acetaldehydetransferase (decarboxylating), EC 2.2.1.6, 4.1.3.18
   H(+) + 2 pyruvate <=> CO(2) + 2-acetyllactate  (intracellular)
   Genes: J112_09720 or J112_16075 or J112_16080 or J112_18660
   KEGG R00006, R00226

5. Itaconate:CoA ligase (ADP-forming), EC 6.2.1.5
   CoA + itaconate(2-) + ATP <=> itaconyl-CoA(5-) + ADP + phosphate  (intracellular)
   Genes: J112_05135 or J112_05140
   KEGG R02404

Genes: J112_15990, J112_15995, J112_16030, J112_09720, J112_16075, J112_16080, J112_18660, J112_05135, J112_05140